Pool reactions in Homo sapiens (part 2 of 2)
Subsystem of blankName (MetNetComp/sbml2escher), a genome-scale metabolic model of Homo sapiens. It holds 48 reactions and 11 genes.

- 0.0005 1-acylglycerol-3P-10,13,16,19-doco + 0.0005 1-acylglycerol-3P-10,13,16-docosa + 0.0005 1-acylglycerol-3P-10-heptade + 0.0005 1-acylglycerol-3P-11,14,17-eico + 0.0005 1-acylglycerol-3P-11,14-eicosa + 0.0005 1-acylglycerol-3P-11-docose + 0.0005 1-acylglycerol-3P-11-eico + 0.0005 1-acylglycerol-3P-12,15,18,21-tetra + 0.0005 1-acylglycerol-3P-13,16,19-doco + 0.0005 1-acylglycerol-3P-13,16-docosa + 0.0005 1-acylglycerol-3P-13-docose + 0.0005 1-acylglycerol-3P-13-eicose + 0.0005 1-acylglycerol-3P-13-octade + 0.0005 1-acylglycerol-3P-15-tetra + 0.0931 1-acylglycerol-3P-4,7,10,13,16,19-doco + 0.0055 1-acylglycerol-3P-4,7,10,13,16-docosa + 0.0286 1-acylglycerol-3P-5,8,11,14,17-eico + 0.0005 1-acylglycerol-3P-5,8,11-eico + 0.0005 1-acylglycerol-3P-5-tetrade + 0.0005 1-acylglycerol-3P-6,9,12,15,18,21-tetra + 0.0005 1-acylglycerol-3P-6,9,12,15,18-tetraco + 0.0025 1-acylglycerol-3P-6,9,12,15-octa + 0.0005 1-acylglycerol-3P-6,9-octa + 0.0329 1-acylglycerol-3P-7,10,13,16,19-docosa + 0.0043 1-acylglycerol-3P-7,10,13,16-docosa + 0.0058 1-acylglycerol-3P-7-hexade + 0.0005 1-acylglycerol-3P-7-octade + 0.0005 1-acylglycerol-3P-7-tetrade + 0.0174 1-acylglycerol-3P-8,11,14,17-eico + 0.0005 1-acylglycerol-3P-8,11-eico + 0.0005 1-acylglycerol-3P-9,12,15,18,21-tetra + 0.0005 1-acylglycerol-3P-9,12,15,18-tetraco + 0.0005 1-acylglycerol-3P-9-eicose + 0.0005 1-acylglycerol-3P-9-heptade + 0.0005 1-acylglycerol-3P-9-octade + 0.0005 1-acylglycerol-3P-9-tetrade + 0.2005 1-acylglycerol-3P-arach + 0.0131 1-acylglycerol-3P-cis-vac + 0.0089 1-acylglycerol-3P-dihomo-gamma + 0.0005 1-acylglycerol-3P-docosa + 0.0005 1-acylglycerol-3P-eico + 0.0011 1-acylglycerol-3P-gamma-lin + 0.0005 1-acylglycerol-3P-heneico + 0.0005 1-acylglycerol-3P-heptade + 0.0005 1-acylglycerol-3P-hexacosa + 0.0005 1-acylglycerol-3P-hexecose + 0.0005 1-acylglycerol-3P-laur + 0.0177 1-acylglycerol-3P-lin + 0.0035 1-acylglycerol-3P-linolen + 0.0055 1-acylglycerol-3P-myrist + 0.0005 1-acylglycerol-3P-nanode + 0.0323 1-acylglycerol-3P-ol + 0.0337 1-acylglycerol-3P-palm + 0.0005 1-acylglycerol-3P-palmn + 0.0005 1-acylglycerol-3P-pentade + 0.4731 1-acylglycerol-3P-stea + 0.0005 1-acylglycerol-3P-tetraco + 0.0005 1-acylglycerol-3P-trico + 0.0005 1-acylglycerol-3P-tridec -> 1-acylglycerol-3P-LD-PS pool (liver tissue) in the cytosol. MAR00558, no gene assigned. PMID 16137926.
- 0.0005 1-acylglycerol-3P-10,13,16,19-doco + 0.0005 1-acylglycerol-3P-10,13,16-docosa + 0.0005 1-acylglycerol-3P-10-heptade + 0.0005 1-acylglycerol-3P-11,14,17-eico + 0.0005 1-acylglycerol-3P-11,14-eicosa + 0.0005 1-acylglycerol-3P-11-docose + 0.0005 1-acylglycerol-3P-11-eico + 0.0005 1-acylglycerol-3P-12,15,18,21-tetra + 0.0005 1-acylglycerol-3P-13,16,19-doco + 0.0005 1-acylglycerol-3P-13,16-docosa + 0.0005 1-acylglycerol-3P-13-docose + 0.0005 1-acylglycerol-3P-13-eicose + 0.0005 1-acylglycerol-3P-13-octade + 0.0005 1-acylglycerol-3P-15-tetra + 0.0269 1-acylglycerol-3P-4,7,10,13,16,19-doco + 0.0124 1-acylglycerol-3P-4,7,10,13,16-docosa + 0.0043 1-acylglycerol-3P-5,8,11,14,17-eico + 0.0005 1-acylglycerol-3P-5,8,11-eico + 0.0005 1-acylglycerol-3P-5-tetrade + 0.0005 1-acylglycerol-3P-6,9,12,15,18,21-tetra + 0.0005 1-acylglycerol-3P-6,9,12,15,18-tetraco + 0.0027 1-acylglycerol-3P-6,9,12,15-octa + 0.0005 1-acylglycerol-3P-6,9-octa + 0.0101 1-acylglycerol-3P-7,10,13,16,19-docosa + 0.0031 1-acylglycerol-3P-7,10,13,16-docosa + 0.0053 1-acylglycerol-3P-7-hexade + 0.0005 1-acylglycerol-3P-7-octade + 0.0005 1-acylglycerol-3P-7-tetrade + 0.0179 1-acylglycerol-3P-8,11,14,17-eico + 0.0005 1-acylglycerol-3P-8,11-eico + 0.0005 1-acylglycerol-3P-9,12,15,18,21-tetra + 0.0005 1-acylglycerol-3P-9,12,15,18-tetraco + 0.0005 1-acylglycerol-3P-9-eicose + 0.0005 1-acylglycerol-3P-9-heptade + 0.0005 1-acylglycerol-3P-9-octade + 0.0005 1-acylglycerol-3P-9-tetrade + 0.2118 1-acylglycerol-3P-arach + 0.0266 1-acylglycerol-3P-cis-vac + 0.0228 1-acylglycerol-3P-dihomo-gamma + 0.0005 1-acylglycerol-3P-docosa + 0.0005 1-acylglycerol-3P-eico + 0.0012 1-acylglycerol-3P-gamma-lin + 0.0005 1-acylglycerol-3P-heneico + 0.0005 1-acylglycerol-3P-heptade + 0.0005 1-acylglycerol-3P-hexacosa + 0.0005 1-acylglycerol-3P-hexecose + 0.0005 1-acylglycerol-3P-laur + 0.0678 1-acylglycerol-3P-lin + 0.0019 1-acylglycerol-3P-linolen + 0.0056 1-acylglycerol-3P-myrist + 0.0005 1-acylglycerol-3P-nanode + 0.136 1-acylglycerol-3P-ol + 0.0678 1-acylglycerol-3P-palm + 0.0005 1-acylglycerol-3P-palmn + 0.0005 1-acylglycerol-3P-pentade + 0.3553 1-acylglycerol-3P-stea + 0.0005 1-acylglycerol-3P-tetraco + 0.0005 1-acylglycerol-3P-trico + 0.0005 1-acylglycerol-3P-tridec -> 1-acylglycerol-3P-LD-PI pool (liver tissue) in the cytosol. MAR00559, no gene assigned. PMID 16137927.
- 0.002 1-acylglycerol-3P-10,13,16,19-doco + 0.002 1-acylglycerol-3P-10,13,16-docosa + 0.002 1-acylglycerol-3P-10-heptade + 0.002 1-acylglycerol-3P-11,14,17-eico + 0.002 1-acylglycerol-3P-11,14-eicosa + 0.002 1-acylglycerol-3P-11-docose + 0.002 1-acylglycerol-3P-11-eico + 0.002 1-acylglycerol-3P-12,15,18,21-tetra + 0.002 1-acylglycerol-3P-13,16,19-doco + 0.002 1-acylglycerol-3P-13,16-docosa + 0.002 1-acylglycerol-3P-13-docose + 0.002 1-acylglycerol-3P-13-eicose + 0.002 1-acylglycerol-3P-13-octade + 0.002 1-acylglycerol-3P-15-tetra + 0.003 1-acylglycerol-3P-4,7,10,13,16,19-doco + 0.002 1-acylglycerol-3P-4,7,10,13,16-docosa + 0.0068 1-acylglycerol-3P-5,8,11,14,17-eico + 0.002 1-acylglycerol-3P-5,8,11-eico + 0.002 1-acylglycerol-3P-5-tetrade + 0.002 1-acylglycerol-3P-6,9,12,15,18,21-tetra + 0.002 1-acylglycerol-3P-6,9,12,15,18-tetraco + 0.002 1-acylglycerol-3P-6,9,12,15-octa + 0.002 1-acylglycerol-3P-6,9-octa + 0.002 1-acylglycerol-3P-7,10,13,16,19-docosa + 0.002 1-acylglycerol-3P-7,10,13,16-docosa + 0.0358 1-acylglycerol-3P-7-hexade + 0.002 1-acylglycerol-3P-7-octade + 0.002 1-acylglycerol-3P-7-tetrade + 0.002 1-acylglycerol-3P-8,11,14,17-eico + 0.002 1-acylglycerol-3P-8,11-eico + 0.002 1-acylglycerol-3P-9,12,15,18,21-tetra + 0.002 1-acylglycerol-3P-9,12,15,18-tetraco + 0.002 1-acylglycerol-3P-9-eicose + 0.002 1-acylglycerol-3P-9-heptade + 0.002 1-acylglycerol-3P-9-octade + 0.002 1-acylglycerol-3P-9-tetrade + 0.0136 1-acylglycerol-3P-arach + 0.0453 1-acylglycerol-3P-cis-vac + 0.002 1-acylglycerol-3P-dihomo-gamma + 0.002 1-acylglycerol-3P-docosa + 0.002 1-acylglycerol-3P-eico + 0.002 1-acylglycerol-3P-gamma-lin + 0.002 1-acylglycerol-3P-heneico + 0.002 1-acylglycerol-3P-heptade + 0.002 1-acylglycerol-3P-hexacosa + 0.002 1-acylglycerol-3P-hexecose + 0.002 1-acylglycerol-3P-laur + 0.025 1-acylglycerol-3P-lin + 0.0075 1-acylglycerol-3P-linolen + 0.011 1-acylglycerol-3P-myrist + 0.002 1-acylglycerol-3P-nanode + 0.061 1-acylglycerol-3P-ol + 0.557 1-acylglycerol-3P-palm + 0.002 1-acylglycerol-3P-palmn + 0.002 1-acylglycerol-3P-pentade + 0.138 1-acylglycerol-3P-stea + 0.002 1-acylglycerol-3P-tetraco + 0.002 1-acylglycerol-3P-trico + 0.002 1-acylglycerol-3P-tridec -> 1-acylglycerol-3P-LD-SM pool (liver tissue) in the cytosol. MAR00560, no gene assigned. PMID 16137928.
- 0.0001 1-acylglycerol-3P-10,13,16,19-doco + 0.0001 1-acylglycerol-3P-10,13,16-docosa + 0.0001 1-acylglycerol-3P-10-heptade + 0.0001 1-acylglycerol-3P-11,14,17-eico + 0.0001 1-acylglycerol-3P-11,14-eicosa + 0.0001 1-acylglycerol-3P-11-docose + 0.0001 1-acylglycerol-3P-11-eico + 0.0001 1-acylglycerol-3P-12,15,18,21-tetra + 0.0001 1-acylglycerol-3P-13,16,19-doco + 0.0001 1-acylglycerol-3P-13,16-docosa + 0.0001 1-acylglycerol-3P-13-docose + 0.0001 1-acylglycerol-3P-13-eicose + 0.0001 1-acylglycerol-3P-13-octade + 0.0001 1-acylglycerol-3P-15-tetra + 0.0081 1-acylglycerol-3P-4,7,10,13,16,19-doco + 0.0016 1-acylglycerol-3P-4,7,10,13,16-docosa + 0.0003 1-acylglycerol-3P-5,8,11,14,17-eico + 0.0001 1-acylglycerol-3P-5,8,11-eico + 0.0001 1-acylglycerol-3P-5-tetrade + 0.0001 1-acylglycerol-3P-6,9,12,15,18,21-tetra + 0.0001 1-acylglycerol-3P-6,9,12,15,18-tetraco + 0.0025 1-acylglycerol-3P-6,9,12,15-octa + 0.0001 1-acylglycerol-3P-6,9-octa + 0.0018 1-acylglycerol-3P-7,10,13,16,19-docosa + 0.0032 1-acylglycerol-3P-7,10,13,16-docosa + 0.0229 1-acylglycerol-3P-7-hexade + 0.0001 1-acylglycerol-3P-7-octade + 0.0001 1-acylglycerol-3P-7-tetrade + 0.0001 1-acylglycerol-3P-8,11,14,17-eico + 0.0001 1-acylglycerol-3P-8,11-eico + 0.0001 1-acylglycerol-3P-9,12,15,18,21-tetra + 0.0001 1-acylglycerol-3P-9,12,15,18-tetraco + 0.0001 1-acylglycerol-3P-9-eicose + 0.0001 1-acylglycerol-3P-9-heptade + 0.0001 1-acylglycerol-3P-9-octade + 0.0001 1-acylglycerol-3P-9-tetrade + 0.0521 1-acylglycerol-3P-arach + 0.0217 1-acylglycerol-3P-cis-vac + 0.0023 1-acylglycerol-3P-dihomo-gamma + 0.0001 1-acylglycerol-3P-docosa + 0.0001 1-acylglycerol-3P-eico + 0.003 1-acylglycerol-3P-gamma-lin + 0.0001 1-acylglycerol-3P-heneico + 0.0001 1-acylglycerol-3P-heptade + 0.0001 1-acylglycerol-3P-hexacosa + 0.0001 1-acylglycerol-3P-hexecose + 0.0001 1-acylglycerol-3P-laur + 0.281 1-acylglycerol-3P-lin + 0.0119 1-acylglycerol-3P-linolen + 0.0024 1-acylglycerol-3P-myrist + 0.0001 1-acylglycerol-3P-nanode + 0.4226 1-acylglycerol-3P-ol + 0.12 1-acylglycerol-3P-palm + 0.0001 1-acylglycerol-3P-palmn + 0.0001 1-acylglycerol-3P-pentade + 0.0384 1-acylglycerol-3P-stea + 0.0001 1-acylglycerol-3P-tetraco + 0.0001 1-acylglycerol-3P-trico + 0.0001 1-acylglycerol-3P-tridec -> 1-acylglycerol-3P-bile-PC pool in the cytosol. MAR00561, no gene assigned. PMID 3111757.
- acyl-CoA pool <-> 0.0004 (10Z)-heptadecenoyl-CoA + 0.0004 (11Z)-docosenoyl-CoA + 0.0004 (11Z)-eicosenoyl-CoA + 0.0004 (11Z,14Z)-eicosadienoyl-CoA + 0.0004 (11Z,14Z,17Z)-eicosatrienoyl-CoA + 0.0004 (13Z)-docosenoyl-CoA + 0.0004 (13Z)-eicosenoyl-CoA + 0.0004 (13Z)-octadecenoyl-CoA + 0.0004 (13Z,16Z)-docosadienoyl-CoA + 0.0004 (15Z)-tetracosenoyl-CoA + 0.0038 (4Z,7Z,10Z,13Z,16Z)-docosapentaenoyl-CoA + 0.0278 (4Z,7Z,10Z,13Z,16Z,19Z)-docosahexaenoyl-CoA + 0.0004 (5Z,8Z,11Z)-eicosatrienoyl-CoA + 0.0116 (5Z,8Z,11Z,14Z,17Z)-eicosapentaenoyl-CoA + 0.0004 (6Z,9Z)-octadecadienoyl-CoA + 0.0025 (6Z,9Z,12Z,15Z)-octadecatetraenoyl-CoA + 0.0004 (6Z,9Z,12Z,15Z,18Z)-tetracosapentaenoyl-CoA + 0.0004 (6Z,9Z,12Z,15Z,18Z,21Z)-tetracosahexaenoyl-CoA + 0.0004 (7Z)-octadecenoyl-CoA + 0.0004 (7Z)-tetradecenoyl-CoA + 0.0014 (7Z,10Z,13Z,16Z)-docosatetraenoyl-CoA + 0.0059 (7Z,10Z,13Z,16Z,19Z)-docosapentaenoyl-CoA + 0.0004 (8Z,11Z)-eicosadienoyl-CoA + 0.0115 (8Z,11Z,14Z,17Z)-eicosatetraenoyl-CoA + 0.0004 (9E)-octadecenoyl-CoA + 0.0004 (9E)-tetradecenoyl-CoA + 0.0004 (9Z,12Z,15Z,18Z)-tetracosatetraenoyl-CoA + 0.0004 (9Z,12Z,15Z,18Z,21Z)-tetracosapentaenoyl-CoA + 0.0004 10,13,16,19-docosatetraenoyl-CoA + 0.0004 10,13,16-docosatrienoyl-CoA + 0.0004 12,15,18,21-tetracosatetraenoyl-CoA + 0.0004 13,16,19-docosatrienoyl-CoA + 0.0004 5-tetradecenoyl-CoA + 0.0004 7-hexadecenoyl-CoA + 0.0004 9-eicosenoyl-CoA + 0.0004 9-heptadecenoyl-CoA + 0.1083 arachidonyl-CoA + 0.025 cis-vaccenoyl-CoA + 0.0215 dihomo-gamma-linolenoyl-CoA + 0.0004 docosanoyl-CoA + 0.0004 eicosanoyl-CoA + 0.0029 gamma-linolenoyl-CoA + 0.0004 heneicosanoyl-CoA + 0.0004 heptadecanoyl-CoA + 0.0004 hexacosanoyl-CoA + 0.0004 hexacosenoyl-CoA + 0.0004 lauroyl-CoA + 0.0084 linolenoyl-CoA + 0.1915 linoleoyl-CoA + 0.0133 myristoyl-CoA + 0.0004 nonadecanoyl-CoA + 0.1545 oleoyl-CoA + 0.0219 palmitoleoyl-CoA + 0.222 palmitoyl-CoA + 0.0004 pentadecanoyl-CoA + 0.1498 stearoyl-CoA + 0.0004 tetracosanoyl-CoA + 0.0004 tricosanoyl-CoA + 0.0004 tridecanoyl-CoA in the cytosol. acyl-CoA pool formation and breakdown, no gene assigned.
- 0.0001 (10Z)-heptadecenoyl-CoA + 0.0001 (11Z)-docosenoyl-CoA + 0.0001 (11Z)-eicosenoyl-CoA + 0.0001 (11Z,14Z)-eicosadienoyl-CoA + 0.0001 (11Z,14Z,17Z)-eicosatrienoyl-CoA + 0.0001 (13Z)-docosenoyl-CoA + 0.0001 (13Z)-eicosenoyl-CoA + 0.0001 (13Z)-octadecenoyl-CoA + 0.0001 (13Z,16Z)-docosadienoyl-CoA + 0.0001 (15Z)-tetracosenoyl-CoA + 0.0008 (4Z,7Z,10Z,13Z,16Z)-docosapentaenoyl-CoA + 0.0268 (4Z,7Z,10Z,13Z,16Z,19Z)-docosahexaenoyl-CoA + 0.0001 (5Z,8Z,11Z)-eicosatrienoyl-CoA + 0.0068 (5Z,8Z,11Z,14Z,17Z)-eicosapentaenoyl-CoA + 0.0001 (6Z,9Z)-octadecadienoyl-CoA + 0.0024 (6Z,9Z,12Z,15Z)-octadecatetraenoyl-CoA + 0.0001 (6Z,9Z,12Z,15Z,18Z)-tetracosapentaenoyl-CoA + 0.0001 (6Z,9Z,12Z,15Z,18Z,21Z)-tetracosahexaenoyl-CoA + 0.0001 (7Z)-octadecenoyl-CoA + 0.0001 (7Z)-tetradecenoyl-CoA + 0.0008 (7Z,10Z,13Z,16Z)-docosatetraenoyl-CoA + 0.0053 (7Z,10Z,13Z,16Z,19Z)-docosapentaenoyl-CoA + 0.0001 (8Z,11Z)-eicosadienoyl-CoA + 0.0001 (8Z,11Z,14Z,17Z)-eicosatetraenoyl-CoA + 0.0001 (9E)-octadecenoyl-CoA + 0.0001 (9E)-tetradecenoyl-CoA + 0.0001 (9Z,12Z,15Z,18Z)-tetracosatetraenoyl-CoA + 0.0001 (9Z,12Z,15Z,18Z,21Z)-tetracosapentaenoyl-CoA + 0.0001 10,13,16,19-docosatetraenoyl-CoA + 0.0001 10,13,16-docosatrienoyl-CoA + 0.0001 12,15,18,21-tetracosatetraenoyl-CoA + 0.0001 13,16,19-docosatrienoyl-CoA + 0.0001 5-tetradecenoyl-CoA + 0.0288 7-hexadecenoyl-CoA + 0.0001 9-eicosenoyl-CoA + 0.0001 9-heptadecenoyl-CoA + 0.0544 arachidonyl-CoA + 0.0241 cis-vaccenoyl-CoA + 0.0091 dihomo-gamma-linolenoyl-CoA + 0.0001 docosanoyl-CoA + 0.0001 eicosanoyl-CoA + 0.0048 gamma-linolenoyl-CoA + 0.0001 heneicosanoyl-CoA + 0.0001 heptadecanoyl-CoA + 0.0001 hexacosanoyl-CoA + 0.0001 hexacosenoyl-CoA + 0.0001 lauroyl-CoA + 0.0031 linolenoyl-CoA + 0.16 linoleoyl-CoA + 0.0174 myristoyl-CoA + 0.0001 nonadecanoyl-CoA + 0.2632 oleoyl-CoA + 0.0001 palmitoleoyl-CoA + 0.27 palmitoyl-CoA + 0.0001 pentadecanoyl-CoA + 0.118 stearoyl-CoA + 0.0001 tetracosanoyl-CoA + 0.0001 tricosanoyl-CoA + 0.0001 tridecanoyl-CoA -> acyl-CoA-CL pool (liver tissue) in the cytosol. MAR00545, no gene assigned. PMID 1550861.
- 0.0001 (10Z)-heptadecenoyl-CoA + 0.0001 (11Z)-docosenoyl-CoA + 0.0001 (11Z)-eicosenoyl-CoA + 0.0001 (11Z,14Z)-eicosadienoyl-CoA + 0.0001 (11Z,14Z,17Z)-eicosatrienoyl-CoA + 0.0001 (13Z)-docosenoyl-CoA + 0.0001 (13Z)-eicosenoyl-CoA + 0.0001 (13Z)-octadecenoyl-CoA + 0.0001 (13Z,16Z)-docosadienoyl-CoA + 0.0001 (15Z)-tetracosenoyl-CoA + 0.0016 (4Z,7Z,10Z,13Z,16Z)-docosapentaenoyl-CoA + 0.0081 (4Z,7Z,10Z,13Z,16Z,19Z)-docosahexaenoyl-CoA + 0.0001 (5Z,8Z,11Z)-eicosatrienoyl-CoA + 0.0003 (5Z,8Z,11Z,14Z,17Z)-eicosapentaenoyl-CoA + 0.0001 (6Z,9Z)-octadecadienoyl-CoA + 0.0025 (6Z,9Z,12Z,15Z)-octadecatetraenoyl-CoA + 0.0001 (6Z,9Z,12Z,15Z,18Z)-tetracosapentaenoyl-CoA + 0.0001 (6Z,9Z,12Z,15Z,18Z,21Z)-tetracosahexaenoyl-CoA + 0.0001 (7Z)-octadecenoyl-CoA + 0.0001 (7Z)-tetradecenoyl-CoA + 0.0032 (7Z,10Z,13Z,16Z)-docosatetraenoyl-CoA + 0.0018 (7Z,10Z,13Z,16Z,19Z)-docosapentaenoyl-CoA + 0.0001 (8Z,11Z)-eicosadienoyl-CoA + 0.0001 (8Z,11Z,14Z,17Z)-eicosatetraenoyl-CoA + 0.0001 (9E)-octadecenoyl-CoA + 0.0001 (9E)-tetradecenoyl-CoA + 0.0001 (9Z,12Z,15Z,18Z)-tetracosatetraenoyl-CoA + 0.0001 (9Z,12Z,15Z,18Z,21Z)-tetracosapentaenoyl-CoA + 0.0001 10,13,16,19-docosatetraenoyl-CoA + 0.0001 10,13,16-docosatrienoyl-CoA + 0.0001 12,15,18,21-tetracosatetraenoyl-CoA + 0.0001 13,16,19-docosatrienoyl-CoA + 0.0001 5-tetradecenoyl-CoA + 0.0229 7-hexadecenoyl-CoA + 0.0001 9-eicosenoyl-CoA + 0.0001 9-heptadecenoyl-CoA + 0.0521 arachidonyl-CoA + 0.0217 cis-vaccenoyl-CoA + 0.0023 dihomo-gamma-linolenoyl-CoA + 0.0001 docosanoyl-CoA + 0.0001 eicosanoyl-CoA + 0.003 gamma-linolenoyl-CoA + 0.0001 heneicosanoyl-CoA + 0.0001 heptadecanoyl-CoA + 0.0001 hexacosanoyl-CoA + 0.0001 hexacosenoyl-CoA + 0.0001 lauroyl-CoA + 0.0119 linolenoyl-CoA + 0.281 linoleoyl-CoA + 0.0024 myristoyl-CoA + 0.0001 nonadecanoyl-CoA + 0.4226 oleoyl-CoA + 0.0001 palmitoleoyl-CoA + 0.12 palmitoyl-CoA + 0.0001 pentadecanoyl-CoA + 0.0384 stearoyl-CoA + 0.0001 tetracosanoyl-CoA + 0.0001 tricosanoyl-CoA + 0.0001 tridecanoyl-CoA -> acyl-CoA-LD-TG2 pool (liver tissue) in the cytosol. MAR00546, no gene assigned. PMID 16137923.
- 0.0001 (10Z)-heptadecenoyl-CoA + 0.0001 (11Z)-docosenoyl-CoA + 0.0001 (11Z)-eicosenoyl-CoA + 0.0001 (11Z,14Z)-eicosadienoyl-CoA + 0.0001 (11Z,14Z,17Z)-eicosatrienoyl-CoA + 0.0001 (13Z)-docosenoyl-CoA + 0.0001 (13Z)-eicosenoyl-CoA + 0.0001 (13Z)-octadecenoyl-CoA + 0.0001 (13Z,16Z)-docosadienoyl-CoA + 0.0001 (15Z)-tetracosenoyl-CoA + 0.0011 (4Z,7Z,10Z,13Z,16Z)-docosapentaenoyl-CoA + 0.0221 (4Z,7Z,10Z,13Z,16Z,19Z)-docosahexaenoyl-CoA + 0.0001 (5Z,8Z,11Z)-eicosatrienoyl-CoA + 0.0035 (5Z,8Z,11Z,14Z,17Z)-eicosapentaenoyl-CoA + 0.0001 (6Z,9Z)-octadecadienoyl-CoA + 0.0026 (6Z,9Z,12Z,15Z)-octadecatetraenoyl-CoA + 0.0001 (6Z,9Z,12Z,15Z,18Z)-tetracosapentaenoyl-CoA + 0.0001 (6Z,9Z,12Z,15Z,18Z,21Z)-tetracosahexaenoyl-CoA + 0.0001 (7Z)-octadecenoyl-CoA + 0.0001 (7Z)-tetradecenoyl-CoA + 0.0022 (7Z,10Z,13Z,16Z)-docosatetraenoyl-CoA + 0.0038 (7Z,10Z,13Z,16Z,19Z)-docosapentaenoyl-CoA + 0.0001 (8Z,11Z)-eicosadienoyl-CoA + 0.0001 (8Z,11Z,14Z,17Z)-eicosatetraenoyl-CoA + 0.0001 (9E)-octadecenoyl-CoA + 0.0001 (9E)-tetradecenoyl-CoA + 0.0001 (9Z,12Z,15Z,18Z)-tetracosatetraenoyl-CoA + 0.0001 (9Z,12Z,15Z,18Z,21Z)-tetracosapentaenoyl-CoA + 0.0001 10,13,16,19-docosatetraenoyl-CoA + 0.0001 10,13,16-docosatrienoyl-CoA + 0.0001 12,15,18,21-tetracosatetraenoyl-CoA + 0.0001 13,16,19-docosatrienoyl-CoA + 0.0001 5-tetradecenoyl-CoA + 0.014 7-hexadecenoyl-CoA + 0.0001 9-eicosenoyl-CoA + 0.0001 9-heptadecenoyl-CoA + 0.0264 arachidonyl-CoA + 0.0194 cis-vaccenoyl-CoA + 0.0141 dihomo-gamma-linolenoyl-CoA + 0.0001 docosanoyl-CoA + 0.0001 eicosanoyl-CoA + 0.0081 gamma-linolenoyl-CoA + 0.0001 heneicosanoyl-CoA + 0.0001 heptadecanoyl-CoA + 0.0001 hexacosanoyl-CoA + 0.0001 hexacosenoyl-CoA + 0.0001 lauroyl-CoA + 0.0023 linolenoyl-CoA + 0.278 linoleoyl-CoA + 0.003 myristoyl-CoA + 0.0001 nonadecanoyl-CoA + 0.4519 oleoyl-CoA + 0.0001 palmitoleoyl-CoA + 0.0849 palmitoyl-CoA + 0.0001 pentadecanoyl-CoA + 0.0584 stearoyl-CoA + 0.0001 tetracosanoyl-CoA + 0.0001 tricosanoyl-CoA + 0.0001 tridecanoyl-CoA -> acyl-CoA-LD-TG3 pool (liver tissue) in the cytosol. MAR00547, no gene assigned. PMID 16137924.
- 0.0005 (10Z)-heptadecenoyl-CoA + 0.0005 (11Z)-docosenoyl-CoA + 0.0005 (11Z)-eicosenoyl-CoA + 0.0005 (11Z,14Z)-eicosadienoyl-CoA + 0.0005 (11Z,14Z,17Z)-eicosatrienoyl-CoA + 0.0005 (13Z)-docosenoyl-CoA + 0.0005 (13Z)-eicosenoyl-CoA + 0.0005 (13Z)-octadecenoyl-CoA + 0.0005 (13Z,16Z)-docosadienoyl-CoA + 0.0005 (15Z)-tetracosenoyl-CoA + 0.0039 (4Z,7Z,10Z,13Z,16Z)-docosapentaenoyl-CoA + 0.0252 (4Z,7Z,10Z,13Z,16Z,19Z)-docosahexaenoyl-CoA + 0.0005 (5Z,8Z,11Z)-eicosatrienoyl-CoA + 0.0109 (5Z,8Z,11Z,14Z,17Z)-eicosapentaenoyl-CoA + 0.0005 (6Z,9Z)-octadecadienoyl-CoA + 0.0026 (6Z,9Z,12Z,15Z)-octadecatetraenoyl-CoA + 0.0005 (6Z,9Z,12Z,15Z,18Z)-tetracosapentaenoyl-CoA + 0.0005 (6Z,9Z,12Z,15Z,18Z,21Z)-tetracosahexaenoyl-CoA + 0.0005 (7Z)-octadecenoyl-CoA + 0.0005 (7Z)-tetradecenoyl-CoA + 0.0011 (7Z,10Z,13Z,16Z)-docosatetraenoyl-CoA + 0.0056 (7Z,10Z,13Z,16Z,19Z)-docosapentaenoyl-CoA + 0.0005 (8Z,11Z)-eicosadienoyl-CoA + 0.0178 (8Z,11Z,14Z,17Z)-eicosatetraenoyl-CoA + 0.0005 (9E)-octadecenoyl-CoA + 0.0005 (9E)-tetradecenoyl-CoA + 0.0005 (9Z,12Z,15Z,18Z)-tetracosatetraenoyl-CoA + 0.0005 (9Z,12Z,15Z,18Z,21Z)-tetracosapentaenoyl-CoA + 0.0005 10,13,16,19-docosatetraenoyl-CoA + 0.0005 10,13,16-docosatrienoyl-CoA + 0.0005 12,15,18,21-tetracosatetraenoyl-CoA + 0.0005 13,16,19-docosatrienoyl-CoA + 0.0005 5-tetradecenoyl-CoA + 0.0105 7-hexadecenoyl-CoA + 0.0005 9-eicosenoyl-CoA + 0.0005 9-heptadecenoyl-CoA + 0.0709 arachidonyl-CoA + 0.0271 cis-vaccenoyl-CoA + 0.0228 dihomo-gamma-linolenoyl-CoA + 0.0005 docosanoyl-CoA + 0.0005 eicosanoyl-CoA + 0.0036 gamma-linolenoyl-CoA + 0.0005 heneicosanoyl-CoA + 0.0005 heptadecanoyl-CoA + 0.0005 hexacosanoyl-CoA + 0.0005 hexacosenoyl-CoA + 0.0005 lauroyl-CoA + 0.0047 linolenoyl-CoA + 0.2479 linoleoyl-CoA + 0.0054 myristoyl-CoA + 0.0005 nonadecanoyl-CoA + 0.1143 oleoyl-CoA + 0.0005 palmitoleoyl-CoA + 0.2781 palmitoyl-CoA + 0.0005 pentadecanoyl-CoA + 0.1271 stearoyl-CoA + 0.0005 tetracosanoyl-CoA + 0.0005 tricosanoyl-CoA + 0.0005 tridecanoyl-CoA -> acyl-CoA-LD-PC pool (liver tissue) in the cytosol. MAR00548, no gene assigned. PMID 16137925.
- 0.0005 (10Z)-heptadecenoyl-CoA + 0.0005 (11Z)-docosenoyl-CoA + 0.0005 (11Z)-eicosenoyl-CoA + 0.0005 (11Z,14Z)-eicosadienoyl-CoA + 0.0005 (11Z,14Z,17Z)-eicosatrienoyl-CoA + 0.0005 (13Z)-docosenoyl-CoA + 0.0005 (13Z)-eicosenoyl-CoA + 0.0005 (13Z)-octadecenoyl-CoA + 0.0005 (13Z,16Z)-docosadienoyl-CoA + 0.0005 (15Z)-tetracosenoyl-CoA + 0.0052 (4Z,7Z,10Z,13Z,16Z)-docosapentaenoyl-CoA + 0.0459 (4Z,7Z,10Z,13Z,16Z,19Z)-docosahexaenoyl-CoA + 0.0005 (5Z,8Z,11Z)-eicosatrienoyl-CoA + 0.0221 (5Z,8Z,11Z,14Z,17Z)-eicosapentaenoyl-CoA + 0.0005 (6Z,9Z)-octadecadienoyl-CoA + 0.0025 (6Z,9Z,12Z,15Z)-octadecatetraenoyl-CoA + 0.0005 (6Z,9Z,12Z,15Z,18Z)-tetracosapentaenoyl-CoA + 0.0005 (6Z,9Z,12Z,15Z,18Z,21Z)-tetracosahexaenoyl-CoA + 0.0005 (7Z)-octadecenoyl-CoA + 0.0005 (7Z)-tetradecenoyl-CoA + 0.0007 (7Z,10Z,13Z,16Z)-docosatetraenoyl-CoA + 0.0067 (7Z,10Z,13Z,16Z,19Z)-docosapentaenoyl-CoA + 0.0005 (8Z,11Z)-eicosadienoyl-CoA + 0.0163 (8Z,11Z,14Z,17Z)-eicosatetraenoyl-CoA + 0.0005 (9E)-octadecenoyl-CoA + 0.0005 (9E)-tetradecenoyl-CoA + 0.0005 (9Z,12Z,15Z,18Z)-tetracosatetraenoyl-CoA + 0.0005 (9Z,12Z,15Z,18Z,21Z)-tetracosapentaenoyl-CoA + 0.0005 10,13,16,19-docosatetraenoyl-CoA + 0.0005 10,13,16-docosatrienoyl-CoA + 0.0005 12,15,18,21-tetracosatetraenoyl-CoA + 0.0005 13,16,19-docosatrienoyl-CoA + 0.0005 5-tetradecenoyl-CoA + 0.0327 7-hexadecenoyl-CoA + 0.0005 9-eicosenoyl-CoA + 0.0005 9-heptadecenoyl-CoA + 0.2125 arachidonyl-CoA + 0.0285 cis-vaccenoyl-CoA + 0.0411 dihomo-gamma-linolenoyl-CoA + 0.0005 docosanoyl-CoA + 0.0005 eicosanoyl-CoA + 0.0011 gamma-linolenoyl-CoA + 0.0005 heneicosanoyl-CoA + 0.0005 heptadecanoyl-CoA + 0.0005 hexacosanoyl-CoA + 0.0005 hexacosenoyl-CoA + 0.0005 lauroyl-CoA + 0.0166 linolenoyl-CoA + 0.1312 linoleoyl-CoA + 0.0319 myristoyl-CoA + 0.0005 nonadecanoyl-CoA + 0.0619 oleoyl-CoA + 0.0005 palmitoleoyl-CoA + 0.1243 palmitoyl-CoA + 0.0005 pentadecanoyl-CoA + 0.1983 stearoyl-CoA + 0.0005 tetracosanoyl-CoA + 0.0005 tricosanoyl-CoA + 0.0005 tridecanoyl-CoA -> acyl-CoA-LD-PE pool (liver tissue) in the cytosol. MAR00549, no gene assigned. PMID 16137926.
- 0.0005 (10Z)-heptadecenoyl-CoA + 0.0005 (11Z)-docosenoyl-CoA + 0.0005 (11Z)-eicosenoyl-CoA + 0.0005 (11Z,14Z)-eicosadienoyl-CoA + 0.0005 (11Z,14Z,17Z)-eicosatrienoyl-CoA + 0.0005 (13Z)-docosenoyl-CoA + 0.0005 (13Z)-eicosenoyl-CoA + 0.0005 (13Z)-octadecenoyl-CoA + 0.0005 (13Z,16Z)-docosadienoyl-CoA + 0.0005 (15Z)-tetracosenoyl-CoA + 0.0055 (4Z,7Z,10Z,13Z,16Z)-docosapentaenoyl-CoA + 0.0931 (4Z,7Z,10Z,13Z,16Z,19Z)-docosahexaenoyl-CoA + 0.0005 (5Z,8Z,11Z)-eicosatrienoyl-CoA + 0.0286 (5Z,8Z,11Z,14Z,17Z)-eicosapentaenoyl-CoA + 0.0005 (6Z,9Z)-octadecadienoyl-CoA + 0.0025 (6Z,9Z,12Z,15Z)-octadecatetraenoyl-CoA + 0.0005 (6Z,9Z,12Z,15Z,18Z)-tetracosapentaenoyl-CoA + 0.0005 (6Z,9Z,12Z,15Z,18Z,21Z)-tetracosahexaenoyl-CoA + 0.0005 (7Z)-octadecenoyl-CoA + 0.0005 (7Z)-tetradecenoyl-CoA + 0.0043 (7Z,10Z,13Z,16Z)-docosatetraenoyl-CoA + 0.0329 (7Z,10Z,13Z,16Z,19Z)-docosapentaenoyl-CoA + 0.0005 (8Z,11Z)-eicosadienoyl-CoA + 0.0174 (8Z,11Z,14Z,17Z)-eicosatetraenoyl-CoA + 0.0005 (9E)-octadecenoyl-CoA + 0.0005 (9E)-tetradecenoyl-CoA + 0.0005 (9Z,12Z,15Z,18Z)-tetracosatetraenoyl-CoA + 0.0005 (9Z,12Z,15Z,18Z,21Z)-tetracosapentaenoyl-CoA + 0.0005 10,13,16,19-docosatetraenoyl-CoA + 0.0005 10,13,16-docosatrienoyl-CoA + 0.0005 12,15,18,21-tetracosatetraenoyl-CoA + 0.0005 13,16,19-docosatrienoyl-CoA + 0.0005 5-tetradecenoyl-CoA + 0.0058 7-hexadecenoyl-CoA + 0.0005 9-eicosenoyl-CoA + 0.0005 9-heptadecenoyl-CoA + 0.2005 arachidonyl-CoA + 0.0131 cis-vaccenoyl-CoA + 0.0089 dihomo-gamma-linolenoyl-CoA + 0.0005 docosanoyl-CoA + 0.0005 eicosanoyl-CoA + 0.0011 gamma-linolenoyl-CoA + 0.0005 heneicosanoyl-CoA + 0.0005 heptadecanoyl-CoA + 0.0005 hexacosanoyl-CoA + 0.0005 hexacosenoyl-CoA + 0.0005 lauroyl-CoA + 0.0035 linolenoyl-CoA + 0.0177 linoleoyl-CoA + 0.0055 myristoyl-CoA + 0.0005 nonadecanoyl-CoA + 0.0323 oleoyl-CoA + 0.0005 palmitoleoyl-CoA + 0.0337 palmitoyl-CoA + 0.0005 pentadecanoyl-CoA + 0.4731 stearoyl-CoA + 0.0005 tetracosanoyl-CoA + 0.0005 tricosanoyl-CoA + 0.0005 tridecanoyl-CoA -> acyl-CoA-LD-PS pool (liver tissue) in the cytosol. MAR00550, no gene assigned. PMID 16137927.
- 0.0005 (10Z)-heptadecenoyl-CoA + 0.0005 (11Z)-docosenoyl-CoA + 0.0005 (11Z)-eicosenoyl-CoA + 0.0005 (11Z,14Z)-eicosadienoyl-CoA + 0.0005 (11Z,14Z,17Z)-eicosatrienoyl-CoA + 0.0005 (13Z)-docosenoyl-CoA + 0.0005 (13Z)-eicosenoyl-CoA + 0.0005 (13Z)-octadecenoyl-CoA + 0.0005 (13Z,16Z)-docosadienoyl-CoA + 0.0005 (15Z)-tetracosenoyl-CoA + 0.0124 (4Z,7Z,10Z,13Z,16Z)-docosapentaenoyl-CoA + 0.0269 (4Z,7Z,10Z,13Z,16Z,19Z)-docosahexaenoyl-CoA + 0.0005 (5Z,8Z,11Z)-eicosatrienoyl-CoA + 0.0043 (5Z,8Z,11Z,14Z,17Z)-eicosapentaenoyl-CoA + 0.0005 (6Z,9Z)-octadecadienoyl-CoA + 0.0027 (6Z,9Z,12Z,15Z)-octadecatetraenoyl-CoA + 0.0005 (6Z,9Z,12Z,15Z,18Z)-tetracosapentaenoyl-CoA + 0.0005 (6Z,9Z,12Z,15Z,18Z,21Z)-tetracosahexaenoyl-CoA + 0.0005 (7Z)-octadecenoyl-CoA + 0.0005 (7Z)-tetradecenoyl-CoA + 0.0031 (7Z,10Z,13Z,16Z)-docosatetraenoyl-CoA + 0.0101 (7Z,10Z,13Z,16Z,19Z)-docosapentaenoyl-CoA + 0.0005 (8Z,11Z)-eicosadienoyl-CoA + 0.0179 (8Z,11Z,14Z,17Z)-eicosatetraenoyl-CoA + 0.0005 (9E)-octadecenoyl-CoA + 0.0005 (9E)-tetradecenoyl-CoA + 0.0005 (9Z,12Z,15Z,18Z)-tetracosatetraenoyl-CoA + 0.0005 (9Z,12Z,15Z,18Z,21Z)-tetracosapentaenoyl-CoA + 0.0005 10,13,16,19-docosatetraenoyl-CoA + 0.0005 10,13,16-docosatrienoyl-CoA + 0.0005 12,15,18,21-tetracosatetraenoyl-CoA + 0.0005 13,16,19-docosatrienoyl-CoA + 0.0005 5-tetradecenoyl-CoA + 0.0053 7-hexadecenoyl-CoA + 0.0005 9-eicosenoyl-CoA + 0.0005 9-heptadecenoyl-CoA + 0.2118 arachidonyl-CoA + 0.0266 cis-vaccenoyl-CoA + 0.0228 dihomo-gamma-linolenoyl-CoA + 0.0005 docosanoyl-CoA + 0.0005 eicosanoyl-CoA + 0.0012 gamma-linolenoyl-CoA + 0.0005 heneicosanoyl-CoA + 0.0005 heptadecanoyl-CoA + 0.0005 hexacosanoyl-CoA + 0.0005 hexacosenoyl-CoA + 0.0005 lauroyl-CoA + 0.0019 linolenoyl-CoA + 0.0678 linoleoyl-CoA + 0.0056 myristoyl-CoA + 0.0005 nonadecanoyl-CoA + 0.136 oleoyl-CoA + 0.0005 palmitoleoyl-CoA + 0.0678 palmitoyl-CoA + 0.0005 pentadecanoyl-CoA + 0.3553 stearoyl-CoA + 0.0005 tetracosanoyl-CoA + 0.0005 tricosanoyl-CoA + 0.0005 tridecanoyl-CoA -> acyl-CoA-LD-PI pool (liver tissue) in the cytosol. MAR00551, no gene assigned. PMID 16137928.
- 0.002 (10Z)-heptadecenoyl-CoA + 0.002 (11Z)-docosenoyl-CoA + 0.002 (11Z)-eicosenoyl-CoA + 0.002 (11Z,14Z)-eicosadienoyl-CoA + 0.002 (11Z,14Z,17Z)-eicosatrienoyl-CoA + 0.002 (13Z)-docosenoyl-CoA + 0.002 (13Z)-eicosenoyl-CoA + 0.002 (13Z)-octadecenoyl-CoA + 0.002 (13Z,16Z)-docosadienoyl-CoA + 0.002 (15Z)-tetracosenoyl-CoA + 0.002 (4Z,7Z,10Z,13Z,16Z)-docosapentaenoyl-CoA + 0.003 (4Z,7Z,10Z,13Z,16Z,19Z)-docosahexaenoyl-CoA + 0.002 (5Z,8Z,11Z)-eicosatrienoyl-CoA + 0.0068 (5Z,8Z,11Z,14Z,17Z)-eicosapentaenoyl-CoA + 0.002 (6Z,9Z)-octadecadienoyl-CoA + 0.002 (6Z,9Z,12Z,15Z)-octadecatetraenoyl-CoA + 0.002 (6Z,9Z,12Z,15Z,18Z)-tetracosapentaenoyl-CoA + 0.002 (6Z,9Z,12Z,15Z,18Z,21Z)-tetracosahexaenoyl-CoA + 0.002 (7Z)-octadecenoyl-CoA + 0.002 (7Z)-tetradecenoyl-CoA + 0.002 (7Z,10Z,13Z,16Z)-docosatetraenoyl-CoA + 0.002 (7Z,10Z,13Z,16Z,19Z)-docosapentaenoyl-CoA + 0.002 (8Z,11Z)-eicosadienoyl-CoA + 0.002 (8Z,11Z,14Z,17Z)-eicosatetraenoyl-CoA + 0.002 (9E)-octadecenoyl-CoA + 0.002 (9E)-tetradecenoyl-CoA + 0.002 (9Z,12Z,15Z,18Z)-tetracosatetraenoyl-CoA + 0.002 (9Z,12Z,15Z,18Z,21Z)-tetracosapentaenoyl-CoA + 0.002 10,13,16,19-docosatetraenoyl-CoA + 0.002 10,13,16-docosatrienoyl-CoA + 0.002 12,15,18,21-tetracosatetraenoyl-CoA + 0.002 13,16,19-docosatrienoyl-CoA + 0.002 5-tetradecenoyl-CoA + 0.0358 7-hexadecenoyl-CoA + 0.002 9-eicosenoyl-CoA + 0.002 9-heptadecenoyl-CoA + 0.0136 arachidonyl-CoA + 0.0453 cis-vaccenoyl-CoA + 0.002 dihomo-gamma-linolenoyl-CoA + 0.002 docosanoyl-CoA + 0.002 eicosanoyl-CoA + 0.002 gamma-linolenoyl-CoA + 0.002 heneicosanoyl-CoA + 0.002 heptadecanoyl-CoA + 0.002 hexacosanoyl-CoA + 0.002 hexacosenoyl-CoA + 0.002 lauroyl-CoA + 0.0075 linolenoyl-CoA + 0.025 linoleoyl-CoA + 0.011 myristoyl-CoA + 0.002 nonadecanoyl-CoA + 0.061 oleoyl-CoA + 0.002 palmitoleoyl-CoA + 0.557 palmitoyl-CoA + 0.002 pentadecanoyl-CoA + 0.138 stearoyl-CoA + 0.002 tetracosanoyl-CoA + 0.002 tricosanoyl-CoA + 0.002 tridecanoyl-CoA -> acyl-CoA-LD-SM pool (liver tissue) in the cytosol. MAR00552, no gene assigned. PMID 16137929.
- 0.0001 (10Z)-heptadecenoyl-CoA + 0.0001 (11Z)-docosenoyl-CoA + 0.0001 (11Z)-eicosenoyl-CoA + 0.0001 (11Z,14Z)-eicosadienoyl-CoA + 0.0001 (11Z,14Z,17Z)-eicosatrienoyl-CoA + 0.0001 (13Z)-docosenoyl-CoA + 0.0001 (13Z)-eicosenoyl-CoA + 0.0001 (13Z)-octadecenoyl-CoA + 0.0001 (13Z,16Z)-docosadienoyl-CoA + 0.0001 (15Z)-tetracosenoyl-CoA + 0.0016 (4Z,7Z,10Z,13Z,16Z)-docosapentaenoyl-CoA + 0.0081 (4Z,7Z,10Z,13Z,16Z,19Z)-docosahexaenoyl-CoA + 0.0001 (5Z,8Z,11Z)-eicosatrienoyl-CoA + 0.0003 (5Z,8Z,11Z,14Z,17Z)-eicosapentaenoyl-CoA + 0.0001 (6Z,9Z)-octadecadienoyl-CoA + 0.0025 (6Z,9Z,12Z,15Z)-octadecatetraenoyl-CoA + 0.0001 (6Z,9Z,12Z,15Z,18Z)-tetracosapentaenoyl-CoA + 0.0001 (6Z,9Z,12Z,15Z,18Z,21Z)-tetracosahexaenoyl-CoA + 0.0001 (7Z)-octadecenoyl-CoA + 0.0001 (7Z)-tetradecenoyl-CoA + 0.0032 (7Z,10Z,13Z,16Z)-docosatetraenoyl-CoA + 0.0018 (7Z,10Z,13Z,16Z,19Z)-docosapentaenoyl-CoA + 0.0001 (8Z,11Z)-eicosadienoyl-CoA + 0.0001 (8Z,11Z,14Z,17Z)-eicosatetraenoyl-CoA + 0.0001 (9E)-octadecenoyl-CoA + 0.0001 (9E)-tetradecenoyl-CoA + 0.0001 (9Z,12Z,15Z,18Z)-tetracosatetraenoyl-CoA + 0.0001 (9Z,12Z,15Z,18Z,21Z)-tetracosapentaenoyl-CoA + 0.0001 10,13,16,19-docosatetraenoyl-CoA + 0.0001 10,13,16-docosatrienoyl-CoA + 0.0001 12,15,18,21-tetracosatetraenoyl-CoA + 0.0001 13,16,19-docosatrienoyl-CoA + 0.0001 5-tetradecenoyl-CoA + 0.0229 7-hexadecenoyl-CoA + 0.0001 9-eicosenoyl-CoA + 0.0001 9-heptadecenoyl-CoA + 0.0521 arachidonyl-CoA + 0.0217 cis-vaccenoyl-CoA + 0.0023 dihomo-gamma-linolenoyl-CoA + 0.0001 docosanoyl-CoA + 0.0001 eicosanoyl-CoA + 0.003 gamma-linolenoyl-CoA + 0.0001 heneicosanoyl-CoA + 0.0001 heptadecanoyl-CoA + 0.0001 hexacosanoyl-CoA + 0.0001 hexacosenoyl-CoA + 0.0001 lauroyl-CoA + 0.0119 linolenoyl-CoA + 0.281 linoleoyl-CoA + 0.0024 myristoyl-CoA + 0.0001 nonadecanoyl-CoA + 0.4226 oleoyl-CoA + 0.0001 palmitoleoyl-CoA + 0.12 palmitoyl-CoA + 0.0001 pentadecanoyl-CoA + 0.0384 stearoyl-CoA + 0.0001 tetracosanoyl-CoA + 0.0001 tricosanoyl-CoA + 0.0001 tridecanoyl-CoA -> acyl-CoA-bile-PC pool in the cytosol. MAR00553, no gene assigned. PMID 3111757.
- cholesterol-ester pool <-> 0.0004 cholesterol-ester-10,13,16,19-docosa + 0.0004 cholesterol-ester-10,13,16-docosa + 0.0004 cholesterol-ester-10-hepta + 0.0004 cholesterol-ester-11,14,17-eico + 0.0004 cholesterol-ester-11,14-eicosa + 0.0004 cholesterol-ester-11-docose + 0.0004 cholesterol-ester-11-eico + 0.0004 cholesterol-ester-12,15,18,21-tetracosa + 0.0004 cholesterol-ester-13,16,19-doco + 0.0004 cholesterol-ester-13,16-docosa + 0.0004 cholesterol-ester-13-docose + 0.0004 cholesterol-ester-13-eicose + 0.0004 cholesterol-ester-13-octade + 0.0004 cholesterol-ester-15-tetra + 0.0278 cholesterol-ester-4,7,10,13,16,19-doco + 0.0038 cholesterol-ester-4,7,10,13,16-docosa + 0.0116 cholesterol-ester-5,8,11,14,17-eico + 0.0004 cholesterol-ester-5,8,11-eico + 0.0004 cholesterol-ester-5-tetra + 0.0004 cholesterol-ester-6,9,12,15,18,21-tetra + 0.0004 cholesterol-ester-6,9,12,15,18-tetraco + 0.0025 cholesterol-ester-6,9,12,15-octa + 0.0004 cholesterol-ester-6,9-octa + 0.0059 cholesterol-ester-7,10,13,16,19-docosa + 0.0014 cholesterol-ester-7,10,13,16-docosa + 0.0004 cholesterol-ester-7-hexa + 0.0004 cholesterol-ester-7-octade + 0.0004 cholesterol-ester-7-tetrade + 0.0115 cholesterol-ester-8,11,14,17-eico + 0.0004 cholesterol-ester-8,11-eico + 0.0004 cholesterol-ester-9,12,15,18,21-tetra + 0.0004 cholesterol-ester-9,12,15,18-tetraco + 0.0004 cholesterol-ester-9-eicose + 0.0004 cholesterol-ester-9-heptade + 0.0004 cholesterol-ester-9-octa + 0.0004 cholesterol-ester-9-tetrade + 0.1083 cholesterol-ester-arach + 0.025 cholesterol-ester-cis-vac + 0.0215 cholesterol-ester-dihomo-gamma + 0.0004 cholesterol-ester-docosa + 0.0004 cholesterol-ester-eico + 0.0029 cholesterol-ester-gamma-lin + 0.0004 cholesterol-ester-heneico + 0.0004 cholesterol-ester-hepta + 0.0004 cholesterol-ester-hexacosa + 0.0004 cholesterol-ester-hexecose + 0.0004 cholesterol-ester-laur + 0.1915 cholesterol-ester-lin + 0.0084 cholesterol-ester-linolen + 0.0133 cholesterol-ester-myrist + 0.0004 cholesterol-ester-nanode + 0.1545 cholesterol-ester-ol + 0.222 cholesterol-ester-palm + 0.0219 cholesterol-ester-palmn + 0.0004 cholesterol-ester-penta + 0.1498 cholesterol-ester-stea + 0.0004 cholesterol-ester-tetraco + 0.0004 cholesterol-ester-trico + 0.0004 cholesterol-ester-tridec in the endoplasmic reticulum. cholesterol-ester pool formation and breakdown, no gene assigned.